Path2Models BMID000000140515: Aminobenzoate degradation
Organism: Clostridium perfringens (strain ATCC 13124 / NCTC 8237 / Type A)
2 reactions and 3 genes.
The model assigns no subsystems; reactions are grouped by the KEGG pathway of their KEGG reaction, so a group may be only a fragment of its pathway. Arrows are two-way because the pipeline did not curate directions.

- H2O + crotonoyl-CoA(4-) <=> (S)-3-hydroxybutanoyl-CoA(4-) in the intracellular. (S)-3-Hydroxybutanoyl-CoA hydro-lyase (EC 4.2.1.-, 4.2.1.116, 4.2.1.17, 4.2.1.55), encoded by CPF_0090 or CPF_2585.
- H2O + Benzoyl phosphate <=> 2 H(+) + benzoate + phosphate in the intracellular. Benzoyl phosphate phosphohydrolase (EC 3.6.1.7), encoded by CPF_2228.

Genes: CPF_0090, CPF_2585, CPF_2228